Amino Acid Metabolism in an organism or community that the file does not name
Subsystem of SRR9205712.asm1 (Gibbons-Lab/2021_microbiome_course_data), a genome-scale metabolic model of an organism or community that the file does not name. It holds 53 reactions and 24 genes.
The model file names no subsystems; reactions are grouped by the subsystem or pathway that their identifiers have in BiGG, VMH, KEGG or MetaCyc, so a group may be only a fragment of its pathway.

1. 2-Acetolactate methylmutase
   (S)-2-Acetolactate -> 2-Oxo-3-hydroxyisovalerate  (cytosol)
   Genes: k141_57_140

2. (R)-2,3-Dihydroxy-3-methylbutanoate:NADP+ oxidoreductase
   (R)-2,3-Dihydroxy-3-methylbutanoate + NADP+ <-> 2-Oxo-3-hydroxyisovalerate + H+ + NADPH  (cytosol)
   Genes: k141_57_140

3. 2 methylbutanal dehydrogenase acid forming
   2 methylbutyraldehyde + H2O + NAD+ <-> 2 methyl butanoic acid + 2 H+ + NADH  (cytosol)

4. 2 methylbutanoic acid transport H symport
   2 methyl butanoic acid [cytosol] + H+ [cytosol] <-> 2 methyl butanoic acid [extracellular space] + H+ [extracellular space]

5. Acetolactate synthase, EC 2.2.1.6
   (S)-2-Acetolactate + Thiamine diphosphate <-> Hydroxy ethyl Thiamin diphosphate + Pyruvate  (cytosol)
   Genes: k141_57_143

6. O3-Acetyl-L-serine acetate-lyase (adding hydrogen sulfide)
   O-Acetyl-L-serine + Reduced thioredoxin + Thiosulfate -> Acetate + L-Cysteine + Sulfite + Oxidized thioredoxin + H+  (cytosol)
   Genes: k141_3_120

7. Aspartate transaminase
   2-Oxoglutarate + L-Cysteine -> L-Glutamate + Mercaptopyruvate  (cytosol)
   Genes: k141_89_6

8. Aminopeptidase
   Ala L glu L + H2O <-> L-Alanine + L-Glutamate  (cytosol)
   Genes: k141_57_74

9. L-alanine dehydrogenase, EC 1.4.1.1
   L-Alanine + H2O + NAD+ -> H+ + NADH + Ammonium + Pyruvate  (cytosol)
   Genes: k141_60_20

10. Aminopeptidase
   Ala-Gln + H2O <-> L-Alanine + L-Glutamine  (cytosol)
   Genes: k141_57_74

11. Aminopeptidase
   Ala L asp L + H2O <-> L-Alanine + L-Aspartate  (cytosol)
   Genes: k141_57_74

12. Aminopeptidase
   H2O + H+ + Met L ala L C8H16N2O3S <-> L-Alanine + L-Methionine  (cytosol)
   Genes: k141_57_74

13. Aminopeptidase
   Ala-L-Thr-L + H2O <-> L-Alanine + L-Threonine  (cytosol)
   Genes: k141_57_74

14. Aminopeptidase
   L-alanylglycine + H2O <-> L-Alanine + Glycine  (cytosol)
   Genes: k141_57_74

15. Aminopeptidase
   Ala-Leu + H2O <-> L-Alanine + L-Leucine  (cytosol)
   Genes: k141_57_74

16. Aminopeptidase
   Ala-His + H2O <-> L-Alanine + L-Histidine  (cytosol)
   Genes: k141_57_74

17. Gly-Leu aminopeptidase
   Gly-Leu + H2O <-> Glycine + L-Leucine + H+  (cytosol)
   Genes: k141_57_74

18. Aminopeptidase
   Gly asn L + H2O <-> L-Asparagine + Glycine  (cytosol)
   Genes: k141_57_74

19. Aminopeptidase
   Gly asp L + H2O <-> L-Aspartate + Glycine  (cytosol)
   Genes: k141_57_74

20. Argininosuccinate synthase, reversible
   L-Aspartate + ATP + L-Citrulline -> AMP + N(omega)-(L-Arginino)succinate + Diphosphate + H+  (cytosol)
   Genes: k141_51_280

21. L-Aspartate 2-oxoglutarate aminotransferase
   L-Arogenate + Oxaloacetate <-> L-Aspartate + Prephenate + H+  (cytosol)
   Genes: k141_68_103

22. Aminopeptidase
   Gly-Gln + H2O <-> L-Glutamine + Glycine  (cytosol)
   Genes: k141_57_74

23. Carbamoyl-phosphate synthase (glutamine-hydrolysing)
   2 ATP + L-Glutamine + H2O + Bicarbonate -> 2 ADP + Carbamoyl phosphate + L-Glutamate + 2 H+ + Phosphate  (cytosol)
   Genes: k141_68_113 and k141_68_114

24. Aminopeptidase
   Gly glu L + H2O <-> L-Glutamate + Glycine  (cytosol)
   Genes: k141_57_74

25. Aminopeptidase
   Gly-Met + H2O <-> Glycine + L-Methionine  (cytosol)
   Genes: k141_57_74

26. Gly-Cys aminopeptidase
   Gly-Cys + H2O <-> L-Cysteine + Glycine + H+  (cytosol)
   Genes: k141_57_74

27. Gly-Phe aminopeptidase
   Gly-Phe + H2O <-> Glycine + L-Phenylalanine + H+  (cytosol)
   Genes: k141_57_74

28. Gly-Try aminopeptidase
   Gly-Tyr + H2O <-> Glycine + L-Tyrosine + H+  (cytosol)
   Genes: k141_57_74

29. Aminopeptidase
   Gly pro L C7H12N2O3 + H2O -> Glycine + H+ + L-Proline  (cytosol)
   Genes: k141_57_74

30. Aminopeptidase
   H2O + Lysine-glutamine-glycine tripeptide -> L-Glutamate + Glycine + L-Lysine  (cytosol)
   Genes: k141_57_74

31. Aminopeptidase
   Glycine-glycine-glutamine tripeptide + H2O -> L-Glutamine + 2 Glycine  (cytosol)
   Genes: k141_57_74

32. Aminopeptidase
   H2O + Serine-glutamine-glycine tripeptide -> L-Glutamate + Glycine + L-Serine  (cytosol)
   Genes: k141_57_74

33. Aspartate-semialdehyde dehydrogenase
   4-Phospho-L-aspartate + NADPH + H+ <-> L-Aspartate 4-semialdehyde + NADP+ + Phosphate  (cytosol)
   Genes: k141_51_153

34. Carboxyspermidine dehydrogenase, EC 1.5.1.43
   L-Aspartate 4-semialdehyde + H+ + NADPH + Putrescine -> Carboxyspermidine + H2O + NADP+  (cytosol)
   Genes: k141_41_74

35. Carboxynorspermidine decarboxylase, EC 4.1.1.96
   Carboxyspermidine + H+ -> CO2 + Spermidine  (cytosol)
   Genes: k141_20_100

36. Chorismate synthase
   5-O-(1-Carboxyvinyl)-3-phosphoshikimate -> Chorismate + Phosphate  (cytosol)
   Genes: k141_57_150

37. Cystathionine gamma-lyase
   O-Acetyl-L-serine + L-Homocysteine -> Acetate + L-Cystathionine + H+  (cytosol)
   Genes: k141_6_28

38. 3-deoxy-D-arabino-heptulosonate 7-phosphate synthetase
   D-Erythrose 4-phosphate + H2O + Phosphoenolpyruvate -> 2-Dehydro-3-deoxy-D-arabino-heptonate 7-phosphate + Phosphate  (cytosol)
   Genes: k141_35_18

39. Homocitrate synthase
   Acetyl-CoA + 2-Oxoglutarate + H2O + 2 H+ -> CoA + 2 Hydroxybutane 1 2 4 tricarboxylate C7H7O7  (cytosol)
   Genes: k141_85_2 or k141_85_5

40. 3-isopropylmalate dehydrogenase
   3-Carboxy-2-hydroxy-4-methylpentanoate + NAD+ -> (2S)-2-isopropyl-3-oxosuccinate + H+ + NADH  (cytosol)
   Genes: k141_85_6

41. (2S)-2-isopropyl-3-oxosuccinate decarboxylation (spontaneous)
   (2S)-2-isopropyl-3-oxosuccinate + H+ -> 4-Methyl-2-oxopentanoate + CO2  (cytosol)

42. LL-diaminopimelate aminotransferase, EC 2.6.1.83
   LL-2,6-Diaminoheptanedioate + 2-Oxoglutarate -> L-Glutamate + H2O + H+ + 2,3,4,5-Tetrahydrodipicolinate  (cytosol)
   Genes: k141_68_103

43. L-Histidinol NAD oxidoreductase
   L-Histidinol + NAD+ -> H+ + L-Histidinal + NADH  (cytosol)
   Genes: k141_77_127

44. L-Histidinal NAD oxidoreductase
   H2O + L-Histidinal + NAD+ -> 2 H+ + L-Histidine + NADH  (cytosol)
   Genes: k141_77_127

45. Phosphoribosyl-ATP pyrophosphatase
   H2O + 1-(5-Phosphoribosyl)-ATP -> Diphosphate + 1-(5-Phosphoribosyl)-AMP + H+  (cytosol)
   Genes: k141_5_22

46. 2 oxobutanoyl coa phosphotransacetylation
   2-Methylbutanoyl-CoA + Phosphate -> 2 methylbutanoyl p + CoA  (cytosol)
   Genes: k141_51_180

47. 2 methylbutanoyl p acyl kinase
   2 methylbutanoyl p + ADP -> 2 methyl butanoic acid + ATP  (cytosol)
   Genes: k141_51_181

48. Isovaleryl coa phosphotransacetylation
   Isovaleryl-CoA + Phosphate -> CoA + Isovaleryl phosphate  (cytosol)
   Genes: k141_51_180

49. Isovaleryl p acyl kinase
   ADP + Isovaleryl phosphate -> 3 methylbutanoic acid + ATP  (cytosol)
   Genes: k141_51_181

50. Isobutyryl phosphotransacetylase
   Isobutyryl-CoA + Phosphate -> CoA + Isobutyryl phosphate  (cytosol)
   Genes: k141_51_180

51. Isobutyryl p acyl kinase
   ADP + Isobutyryl phosphate -> 2 methylpropanoic acid + ATP  (cytosol)
   Genes: k141_51_181

52. 2 methylpropanoic acid transport H symport
   2 methylpropanoic acid [cytosol] + H+ [cytosol] <-> 2 methylpropanoic acid [extracellular space] + H+ [extracellular space]

53. Shikimate kinase
   ATP + Shikimate -> ADP + Shikimate 5-phosphate + H+  (cytosol)
   Genes: k141_87_53